Metabolic pathways - Danaus plexippus (monarch butterfly) (part 7 of 8)
KEGG pathway dpl01100
Organism: Danaus plexippus (monarch butterfly) (Eukaryotes > Animals > Insects > Lepidoptera)
Projected from a reference pathway through KEGG orthologs, so not all of it need apply to this organism.

## Further reactions
* N-Acylsphingosine <=> Sphingomyelin. Sphingomyelin + H2O <=> N-Acylsphingosine + Choline phosphate (R02541, EC 3.1.4.12). Catalysed by sphingomyelin phosphodiesterase: KGM_203813, KGM_209007; sphingomyelin phosphodiesterase 2: KGM_205626; sphingomyelin phosphodiesterase 4: KGM_203044.
* N-Acylsphingosine <=> Ceramide 1-phosphate. Ceramide 1-phosphate + H2O <=> N-Acylsphingosine + Orthophosphate (R06522, EC 3.1.3.4). Catalysed by phospholipid phosphatase: KGM_200764, KGM_204644, KGM_204645, KGM_204646, KGM_214346, KGM_214348, KGM_214349; sphingosine-1-phosphate phosphatase 1: KGM_209451.
* N-Acylsphingosine <=> Sphingomyelin. N-Acylsphingosine + Phosphatidylcholine <=> Sphingomyelin + 1,2-Diacyl-sn-glycerol (R08969, EC 2.7.8.27). Catalysed by sphingomyelin synthase / ceramide phosphoethanolamine synthase / phosphatidylethanolamine phospholipase C: KGM_215960.
* S-(Hydroxymethyl)glutathione <=> S-Formylglutathione. S-(Hydroxymethyl)glutathione + NAD+ <=> S-Formylglutathione + NADH + H+ (R06983, EC 1.1.1.284). Catalysed by S-(hydroxymethyl)glutathione dehydrogenase / alcohol dehydrogenase: KGM_210365.
* (GlcNAc)2 (Man)5 (Asn)1 <=> (GlcNAc)3 (Man)5 (Asn)1. UDP-N-acetyl-D-glucosamine + G00012 <=> UDP + G00013 (R05983, EC 2.4.1.101). Catalysed by alpha-1,3-mannosyl-glycoprotein beta-1,2-N-acetylglucosaminyltransferase: KGM_206745B.
* (GalNAc)2 (GlcA)1 (S)2 <=> DWA-2. G12336 + H2O <=> DWA-2 + N-Acetylgalactosamine 4-sulfate (R07825, EC 3.2.1.35). Catalysed by hyaluronoglucosaminidase: KGM_206423, KGM_206424.
* Molybdoenzyme molybdenum cofactor <=> Thio-molybdenum cofactor. Molybdoenzyme molybdenum cofactor + L-Cysteine + Reduced acceptor + H+ <=> Thio-molybdenum cofactor + L-Alanine + H2O + Acceptor (R11583, EC 2.8.1.9). Catalysed by molybdenum cofactor sulfurtransferase: KGM_211280.
* Dopamine <=> 3,4-Dihydroxyphenylacetaldehyde. Dopamine + H2O + Oxygen <=> 3,4-Dihydroxyphenylacetaldehyde + Ammonia + Hydrogen peroxide (R04300, EC 1.4.3.4). Catalysed by monoamine oxidase: KGM_206379.
* 3-Methoxytyramine <=> 3-Methoxy-4-hydroxyphenylacetaldehyde. 3-Methoxytyramine + H2O + Oxygen <=> 3-Methoxy-4-hydroxyphenylacetaldehyde + Hydrogen peroxide + Ammonia (R04890, EC 1.4.3.4). Catalysed by monoamine oxidase: KGM_206379.
* gamma-L-Glutamyl-L-cysteine <=> 5-Oxoproline + L-Cysteine (R02743, EC 4.3.2.9). Catalysed by gamma-glutamylcyclotransferase: KGM_215638, KGM_215639, KGM_215777.
* 5-Oxoproline <=> L-Glutamate. ATP + 5-Oxoproline + 2 H2O <=> ADP + Orthophosphate + L-Glutamate (R00251, EC 3.5.2.9). Catalysed by 5-oxoprolinase (ATP-hydrolysing): KGM_212235.
* Propanoate <=> Propanoyl-CoA. ATP + Propanoate + CoA <=> AMP + Diphosphate + Propanoyl-CoA (R00925, EC 6.2.1.1, 6.2.1.17). Catalysed by acetyl-CoA synthetase: KGM_206130; propionyl-CoA synthetase: KGM_214860.
* D-Tagatose 6-phosphate <=> D-Tagatose 1,6-bisphosphate. D-Tagatose 6-phosphate + ATP <=> D-Tagatose 1,6-bisphosphate + ADP (R03236, EC 2.7.1.11). Catalysed by 6-phosphofructokinase 1: KGM_203810.
* D-Tagatose 6-phosphate <=> D-Tagatose 1,6-bisphosphate. CTP + D-Tagatose 6-phosphate <=> CDP + D-Tagatose 1,6-bisphosphate (R03237, EC 2.7.1.11). Catalysed by 6-phosphofructokinase 1: KGM_203810.
* D-Tagatose 6-phosphate <=> D-Tagatose 1,6-bisphosphate. UTP + D-Tagatose 6-phosphate <=> UDP + D-Tagatose 1,6-bisphosphate (R03238, EC 2.7.1.11). Catalysed by 6-phosphofructokinase 1: KGM_203810.
* D-Tagatose 6-phosphate <=> D-Tagatose 1,6-bisphosphate. ITP + D-Tagatose 6-phosphate <=> IDP + D-Tagatose 1,6-bisphosphate (R03239, EC 2.7.1.11). Catalysed by 6-phosphofructokinase 1: KGM_203810.
* D-myo-Inositol 1,4,5-trisphosphate <=> 1D-myo-Inositol 1,4-bisphosphate. D-myo-Inositol 1,4,5-trisphosphate + H2O <=> 1D-myo-Inositol 1,4-bisphosphate + Orthophosphate (R03394, EC 3.1.3.56). Catalysed by inositol polyphosphate 5-phosphatase INPP5A: KGM_210258.
* 1D-myo-Inositol 1,4-bisphosphate <=> myo-Inositol 4-phosphate. 1D-myo-Inositol 1,4-bisphosphate + H2O <=> myo-Inositol 4-phosphate + Orthophosphate (R03393, EC 3.1.3.57). Catalysed by inositol polyphosphate 1-phosphatase: KGM_211277.
* myo-Inositol 4-phosphate <=> myo-Inositol. myo-Inositol 4-phosphate + H2O <=> myo-Inositol + Orthophosphate (R01186, EC 3.1.3.25). Catalysed by myo-inositol-1(or 4)-monophosphatase: KGM_215056.
* D-myo-Inositol 1,4,5-trisphosphate <=> 1D-myo-Inositol 1,3,4,5-tetrakisphosphate. 1D-myo-Inositol 1,3,4,5-tetrakisphosphate + H2O <=> D-myo-Inositol 1,4,5-trisphosphate + Orthophosphate (R03434, EC 3.1.3.62). Catalysed by multiple inositol-polyphosphate phosphatase / 2,3-bisphosphoglycerate 3-phosphatase: KGM_206366, KGM_208133, KGM_215854, KGM_216080A, KGM_216080B.
* 1D-myo-Inositol 1,3,4,5-tetrakisphosphate <=> 1D-myo-Inositol 1,3,4-trisphosphate. ATP + 1D-myo-Inositol 1,3,4-trisphosphate <=> ADP + 1D-myo-Inositol 1,3,4,5-tetrakisphosphate (R03428, EC 2.7.1.159). Catalysed by inositol-1,3,4-trisphosphate 5/6-kinase / inositol-tetrakisphosphate 1-kinase: KGM_207895.
* D-myo-Inositol 1,4,5-trisphosphate <=> 1D-myo-Inositol 1,4,5,6-tetrakisphosphate. ATP + D-myo-Inositol 1,4,5-trisphosphate <=> ADP + 1D-myo-Inositol 1,4,5,6-tetrakisphosphate (R05800, EC 2.7.1.151). Catalysed by inositol-polyphosphate multikinase: KGM_213172.
* 1D-myo-Inositol 1,4,5,6-tetrakisphosphate <=> 1D-myo-Inositol 1,3,4,5,6-pentakisphosphate. ATP + 1D-myo-Inositol 1,4,5,6-tetrakisphosphate <=> ADP + 1D-myo-Inositol 1,3,4,5,6-pentakisphosphate (R05801, EC 2.7.1.151). Catalysed by inositol-polyphosphate multikinase: KGM_213172.
* 4-Aminobutyraldehyde <=> 4-Aminobutanoate. 4-Aminobutyraldehyde + NADP+ + H2O <=> 4-Aminobutanoate + NADPH + H+ (R01986, EC 1.2.1.3). Catalysed by aldehyde dehydrogenase (NAD+): KGM_201994A, KGM_201994B, KGM_208887, KGM_215931B; aldehyde dehydrogenase family 7 member A1: KGM_212105.
* 4-Aminobutyraldehyde <=> 4-Aminobutanoate. 4-Aminobutyraldehyde + NAD+ + H2O <=> 4-Aminobutanoate + NADH + H+ (R02549, EC 1.2.1.3). Catalysed by aldehyde dehydrogenase (NAD+): KGM_201994A, KGM_201994B, KGM_208887, KGM_215931B; aldehyde dehydrogenase family 7 member A1: KGM_212105.
* Putrescine <=> N-Acetylputrescine. Acetyl-CoA + Putrescine <=> CoA + N-Acetylputrescine (R01154, EC 2.3.1.57). Catalysed by diamine N-acetyltransferase: KGM_211441, KGM_211444.
* Spermidine <=> Spermine. S-Adenosylmethioninamine + Spermidine <=> 5'-Methylthioadenosine + Spermine (R02869, EC 2.5.1.22). Catalysed by spermine synthase: KGM_210067.
* 5-Hydroxy-N-formylkynurenine <=> 5-Hydroxykynurenine. 5-Hydroxy-N-formylkynurenine + H2O <=> 5-Hydroxykynurenine + Formate (R04911, EC 3.5.1.9). Catalysed by arylformamidase: KGM_213098.
* L-Noradrenaline <=> 3,4-Dihydroxymandelaldehyde. L-Noradrenaline + H2O + Oxygen <=> 3,4-Dihydroxymandelaldehyde + Ammonia + Hydrogen peroxide (R02532, EC 1.4.3.4). Catalysed by monoamine oxidase: KGM_206379.
* 3,4-Dihydroxymandelaldehyde <=> L-Adrenaline. L-Adrenaline + H2O + Oxygen <=> 3,4-Dihydroxymandelaldehyde + Methylamine + Hydrogen peroxide (R02919, EC 1.4.3.4). Catalysed by monoamine oxidase: KGM_206379.
* L-Metanephrine <=> 3-Methoxy-4-hydroxyphenylglycolaldehyde. L-Metanephrine + H2O + Oxygen <=> 3-Methoxy-4-hydroxyphenylglycolaldehyde + Hydrogen peroxide + Methylamine (R04894, EC 1.4.3.4). Catalysed by monoamine oxidase: KGM_206379.
* 3,4-Dihydroxymandelaldehyde <=> 3,4-Dihydroxyphenylethyleneglycol. 3,4-Dihydroxyphenylethyleneglycol + NAD+ <=> 3,4-Dihydroxymandelaldehyde + NADH + H+ (R04880, EC 1.1.1.1). Catalysed by S-(hydroxymethyl)glutathione dehydrogenase / alcohol dehydrogenase: KGM_210365.
* L-Normetanephrine <=> 3-Methoxy-4-hydroxyphenylglycolaldehyde. L-Normetanephrine + H2O + Oxygen <=> 3-Methoxy-4-hydroxyphenylglycolaldehyde + Ammonia + Hydrogen peroxide (R04893, EC 1.4.3.4). Catalysed by monoamine oxidase: KGM_206379.
* L-Glutamate 5-semialdehyde <=> L-Glutamate. L-Glutamate 5-semialdehyde + NAD+ + H2O <=> L-Glutamate + NADH + H+ (R00245, EC 1.2.1.88). Catalysed by 1-pyrroline-5-carboxylate dehydrogenase: KGM_215291.
* 3'-Phosphoadenylyl sulfate <=> Adenylyl sulfate. 3'-Phosphoadenylyl sulfate + H2O <=> Adenylyl sulfate + Orthophosphate (R00508, EC 3.1.3.7). Catalysed by 3'(2'), 5'-bisphosphate nucleotidase: KGM_202266; Golgi-resident PAP phosphatase: KGM_210374.
* D-Galactose <=> Galactitol. D-Galactose + NADH + H+ <=> Galactitol + NAD+ (R01093, EC 1.1.1.21). Catalysed by aldehyde reductase: KGM_215024.
* D-Galactose <=> Galactitol. D-Galactose + NADPH + H+ <=> Galactitol + NADP+ (R01095, EC 1.1.1.21). Catalysed by aldehyde reductase: KGM_215024.
* 1-Alkyl-2-acylglycerol <=> 1-Alkyl-2-acylglycerophosphoethanolamine. CDP-ethanolamine + 1-Alkyl-2-acylglycerol <=> CMP + 1-Alkyl-2-acylglycerophosphoethanolamine (R06364, EC 2.7.8.1). Catalysed by ethanolaminephosphotransferase: KGM_208554, KGM_209876, KGM_213427; choline/ethanolamine phosphotransferase: KGM_215958.
* sn-Glycerol 3-phosphate <=> Glycerone phosphate. sn-Glycerol 3-phosphate + NAD+ <=> Glycerone phosphate + NADH + H+ (R00842, EC 1.1.1.8). Catalysed by glycerol-3-phosphate dehydrogenase (NAD+): KGM_208883.
* sn-Glycerol 3-phosphate <=> Glycerol. ATP + Glycerol <=> ADP + sn-Glycerol 3-phosphate (R00847, EC 2.7.1.30). Catalysed by glycerol kinase: KGM_200388, KGM_206076, KGM_206789.
* sn-Glycerol 3-phosphate <=> Glycerone phosphate. sn-Glycerol 3-phosphate + FAD <=> Glycerone phosphate + FADH2 (R00848, EC 1.1.5.3). Catalysed by glycerol-3-phosphate dehydrogenase: KGM_201301.
* Acylglycerone phosphate <=> O-Alkylglycerone phosphate. Acylglycerone phosphate + Long-chain alcohol <=> O-Alkylglycerone phosphate + Long-chain acid anion (R04311, EC 2.5.1.26). Catalysed by alkyldihydroxyacetonephosphate synthase: KGM_210809.
* 1-Alkyl-2-acetyl-sn-glycerol <=> 2-Acetyl-1-alkyl-sn-glycero-3-phosphocholine. CDP-choline + 1-Alkyl-2-acetyl-sn-glycerol <=> CMP + 2-Acetyl-1-alkyl-sn-glycero-3-phosphocholine (R04321, EC 2.7.8.2). Catalysed by choline/ethanolamine phosphotransferase: KGM_215958.
* 2-Acetyl-1-alkyl-sn-glycero-3-phosphocholine <=> 1-Organyl-2-lyso-sn-glycero-3-phosphocholine. Acetyl-CoA + 1-Organyl-2-lyso-sn-glycero-3-phosphocholine <=> CoA + 2-Acetyl-1-alkyl-sn-glycero-3-phosphocholine (R03437, EC 2.3.1.67). Catalysed by lysophosphatidylcholine acyltransferase / lyso-PAF acetyltransferase: KGM_210321.
* 1-Organyl-2-lyso-sn-glycero-3-phosphocholine <=> 1-Radyl-2-acyl-sn-glycero-3-phosphocholine. Acyl-CoA + 1-Organyl-2-lyso-sn-glycero-3-phosphocholine <=> CoA + 1-Radyl-2-acyl-sn-glycero-3-phosphocholine (R03438, EC 2.3.1.23). Catalysed by lysophosphatidylcholine acyltransferase / lyso-PAF acetyltransferase: KGM_210321.
* 1-Organyl-2-lyso-sn-glycero-3-phosphocholine <=> 1-Radyl-2-acyl-sn-glycero-3-phosphocholine. 1-Radyl-2-acyl-sn-glycero-3-phosphocholine + H2O <=> 1-Organyl-2-lyso-sn-glycero-3-phosphocholine + Carboxylate (R07387, EC 3.1.1.4). Catalysed by secretory phospholipase A2: KGM_204125, KGM_207005, KGM_213368, KGM_216044; phospholipase B1, membrane-associated: KGM_210216; calcium-independent phospholipase A2: KGM_201937.
* 2-Acetyl-1-alkyl-sn-glycero-3-phosphocholine <=> 1-Organyl-2-lyso-sn-glycero-3-phosphocholine. 2-Acetyl-1-alkyl-sn-glycero-3-phosphocholine + H2O <=> 1-Organyl-2-lyso-sn-glycero-3-phosphocholine + Acetate (R04452, EC 3.1.1.47). Catalysed by platelet-activating factor acetylhydrolase IB subunit alpha: KGM_207813B; platelet-activating factor acetylhydrolase IB subunit beta/gamma: KGM_211110.
* 1,2-Diacyl-sn-glycerol <=> Phosphatidate. ATP + 1,2-Diacyl-sn-glycerol <=> ADP + Phosphatidate (R02240, EC 2.7.1.107). Catalysed by diacylglycerol kinase (ATP): KGM_201826A, KGM_201826B, KGM_204109, KGM_204336, KGM_207466B.
* N-Acetyl-D-glucosamine 6-phosphate <=> D-Glucosamine 6-phosphate. N-Acetyl-D-glucosamine 6-phosphate + H2O <=> D-Glucosamine 6-phosphate + Acetate (R02059, EC 3.5.1.25). Catalysed by N-acetylglucosamine-6-phosphate deacetylase: KGM_213269.
* cis-4-Hydroxy-D-proline <=> 1-Pyrroline-4-hydroxy-2-carboxylate. cis-4-Hydroxy-D-proline + Oxygen <=> 1-Pyrroline-4-hydroxy-2-carboxylate + Hydrogen peroxide (R04221, EC 1.4.3.3). Catalysed by D-amino-acid oxidase: KGM_215078.
* 3-(Methylthio)propanoate <=> 1,2-Dihydroxy-5-(methylthio)pent-1-en-3-one. 1,2-Dihydroxy-5-(methylthio)pent-1-en-3-one + Oxygen <=> 3-(Methylthio)propanoate + Formate + CO (R07363, EC 1.13.11.53). Catalysed by 1,2-dihydroxy-3-keto-5-methylthiopentene dioxygenase: KGM_215716.
* 1-Diphosinositol pentakisphosphate <=> 1D-myo-Inositol 1,5-bis(diphosphate) 2,3,4,6-tetrakisphosphate. ATP + 1-Diphosinositol pentakisphosphate <=> ADP + 1D-myo-Inositol 1,5-bis(diphosphate) 2,3,4,6-tetrakisphosphate (R10548, EC 2.7.4.21). Catalysed by inositol-hexakisphosphate 5-kinase: KGM_207730.
* Phytic acid <=> 5-PP-InsP5. ATP + Phytic acid <=> ADP + 5-PP-InsP5 (R09087, EC 2.7.4.21). Catalysed by inositol-hexakisphosphate 5-kinase: KGM_207730.
* 1-Acylglycerol <=> 1-Acyl-sn-glycerol 3-phosphate. ATP + 1-Acylglycerol <=> ADP + 1-Acyl-sn-glycerol 3-phosphate (R02757, EC 2.7.1.94). Catalysed by acylglycerol kinase: KGM_202784.
* Globotriaosylceramide <=> Globoside. H2O + Globoside <=> N-Acetyl-D-galactosamine + Globotriaosylceramide (R05963, EC 3.2.1.52). Catalysed by hexosaminidase: KGM_202913, KGM_205116A, KGM_205116B, KGM_213576.
* Globoside <=> IV4-alpha-Gal-Gb4Cer. UDP-D-galactose + Globoside <=> UDP + IV4-alpha-Gal-Gb4Cer (R11376, EC 2.4.1.228). Catalysed by lactosylceramide 4-alpha-galactosyltransferase: KGM_210837.
* NORint <=> NOR2 antigen. UDP-D-galactose + NORint <=> UDP + NOR2 antigen (R11377, EC 2.4.1.228). Catalysed by lactosylceramide 4-alpha-galactosyltransferase: KGM_210837.
* GM3 <=> GM2. GM2 + H2O <=> GM3 + N-Acetyl-D-galactosamine (R06004, EC 3.2.1.52). Catalysed by hexosaminidase: KGM_202913, KGM_205116A, KGM_205116B, KGM_213576.
* Phosphatidylethanolamine <=> Phosphatidate. Phosphatidylethanolamine + H2O <=> Ethanolamine + Phosphatidate (R02051, EC 3.1.4.4). Catalysed by phospholipase D3/4: KGM_205271.
* CDP-diacylglycerol <=> Phosphatidylglycerophosphate. CDP-diacylglycerol + sn-Glycerol 3-phosphate <=> CMP + Phosphatidylglycerophosphate (R01801, EC 2.7.8.5). Catalysed by CDP-diacylglycerol---glycerol-3-phosphate 3-phosphatidyltransferase: KGM_203248.
* CDP-diacylglycerol + Phosphatidylglycerol <=> Cardiolipin. Phosphatidylglycerol + CDP-diacylglycerol <=> Cardiolipin + CMP (R02030, EC 2.7.8.41). Catalysed by cardiolipin synthase (CMP-forming): KGM_204202.
* D-Glucose 6-phosphate <=> D-Glucose. ATP + D-Glucose <=> ADP + D-Glucose 6-phosphate (R00299, EC 2.7.1.1). Catalysed by hexokinase: KGM_209159.
* D-Glucose 6-phosphate <=> D-Glucose. D-Glucose 6-phosphate + H2O <=> D-Glucose + Orthophosphate (R00303, EC 3.1.3.9). Catalysed by glucose-6-phosphatase: KGM_200011B.
* D-Glucose 6-phosphate <=> D-Fructose 6-phosphate (R00771, EC 5.3.1.9). Catalysed by glucose-6-phosphate isomerase: KGM_210295.
* D-Glucose 6-phosphate <=> 1D-myo-Inositol 3-phosphate (R07324, EC 5.5.1.4). Catalysed by myo-inositol-1-phosphate synthase: KGM_209523.
* D-Ornithine <=> 5-Amino-2-oxopentanoic acid. D-Ornithine + H2O + Oxygen <=> 5-Amino-2-oxopentanoic acid + Ammonia + Hydrogen peroxide (R02457, EC 1.4.3.3). Catalysed by D-amino-acid oxidase: KGM_215078.
* Lactosylceramide sulfate <=> Gangliotriaosylceramide-II3 sulfate. Gangliotriaosylceramide-II3 sulfate + H2O <=> Lactosylceramide sulfate + N-Acetyl-D-galactosamine (R12963, EC 3.2.1.52). Catalysed by hexosaminidase: KGM_202913, KGM_205116A, KGM_205116B, KGM_213576.
* Glutathione <=> Cys-Gly. Glutathione + H2O <=> Cys-Gly + L-Glutamate (R00494, EC 3.4.19.13). Catalysed by gamma-glutamyltranspeptidase / glutathione hydrolase: KGM_211049; gamma-glutamyltranspeptidase / glutathione hydrolase / leukotriene-C4 hydrolase: KGM_206443, KGM_207739.
* Cys-Gly <=> Glycine + L-Cysteine. Cys-Gly + H2O <=> L-Cysteine + Glycine (R00899, EC 3.4.11.1, 3.4.11.2). Catalysed by leucyl aminopeptidase: KGM_210662A; aminopeptidase N: KGM_200548, KGM_200549B, KGM_209792, KGM_209793, KGM_209834, KGM_209835, KGM_209836; cytosol aminopeptidase: KGM_209137.
* Glutathione <=> (5-L-Glutamyl)-L-amino acid. Glutathione + L-Amino acid <=> Cys-Gly + (5-L-Glutamyl)-L-amino acid (R01262, EC 2.3.2.2). Catalysed by gamma-glutamyltranspeptidase / glutathione hydrolase: KGM_211049; gamma-glutamyltranspeptidase / glutathione hydrolase / leukotriene-C4 hydrolase: KGM_206443, KGM_207739.
* (5-L-Glutamyl)-L-amino acid <=> 5-Oxoproline. (5-L-Glutamyl)-L-amino acid <=> 5-Oxoproline + L-Amino acid (R03749, EC 4.3.2.9). Catalysed by gamma-glutamylcyclotransferase: KGM_215638, KGM_215639, KGM_215777.
* Glutathione <=> R-S-Glutathione. RX + Glutathione <=> Halide + R-S-Glutathione (R03522, EC 2.5.1.18). Catalysed by glutathione S-transferase: KGM_200212, KGM_200213, KGM_202622A, KGM_204831, KGM_207576, KGM_207703, KGM_208235, KGM_208312, KGM_209578, KGM_210477, KGM_210488, KGM_213590, KGM_213591, KGM_215101; prostaglandin-H2 D-isomerase / glutathione transferase: KGM_201020, KGM_201021, KGM_201022, KGM_210686, KGM_210687, KGM_214564.
* R-S-Glutathione <=> R-S-Cysteinylglycine. R-S-Glutathione + H2O <=> R-S-Cysteinylglycine + L-Glutamate (R03916, EC 2.3.2.2). Catalysed by gamma-glutamyltranspeptidase / glutathione hydrolase: KGM_211049; gamma-glutamyltranspeptidase / glutathione hydrolase / leukotriene-C4 hydrolase: KGM_206443, KGM_207739.
* R-S-Cysteinylglycine <=> S-Substituted L-cysteine. R-S-Cysteinylglycine + H2O <=> S-Substituted L-cysteine + Glycine (R04951, EC 3.4.11.1, 3.4.11.2). Catalysed by leucyl aminopeptidase: KGM_210662A; aminopeptidase N: KGM_200548, KGM_200549B, KGM_209792, KGM_209793, KGM_209834, KGM_209835, KGM_209836; cytosol aminopeptidase: KGM_209137.
* Glutathione <=> 5-Oxoproline + Cys-Gly. Glutathione <=> Cys-Gly + 5-Oxoproline (R11861, EC 4.3.2.7). Catalysed by glutathione-specific gamma-glutamylcyclotransferase: KGM_200945.
* Glutathione disulfide <=> Glutathione. Insulin + 2 Glutathione <=> Reduced insulin + Glutathione disulfide (R02824, EC 1.8.4.2). Catalysed by protein-disulfide reductase (glutathione): KGM_207330.
* Glutathione disulfide <=> Glutathione. Lipid hydroperoxide + 2 Glutathione <=> Lipid + Glutathione disulfide + 2 H2O (R03167, EC 1.11.1.12). Catalysed by phospholipid-hydroperoxide glutathione peroxidase: KGM_202360, KGM_212277.
* Glutathione disulfide <=> Glutathione. Protein dithiol + Glutathione disulfide <=> Protein disulfide + 2 Glutathione (R03915, EC 1.8.4.2). Catalysed by protein-disulfide reductase (glutathione): KGM_207330.
* Glutathione disulfide <=> Glutathione. 2 Glutathione + ROOH <=> Glutathione disulfide + H2O + ROH (R12578, EC 1.11.1.27). Catalysed by peroxiredoxin 6: KGM_203316.
* Paragloboside <=> IV4Gala-nLc4-Cer. UDP-D-galactose + Paragloboside <=> UDP + IV4Gala-nLc4-Cer (R11375, EC 2.4.1.228). Catalysed by lactosylceramide 4-alpha-galactosyltransferase: KGM_210837.
* Dolichyl diphosphate <=> Dolichyl phosphate. Dolichyl diphosphate + H2O <=> Dolichyl phosphate + Orthophosphate (R01004, EC 3.6.1.43). Catalysed by dolichyldiphosphatase: KGM_214225.
* Peptide <=> L-Proline. Peptide + H2O <=> L-Proline + Peptide (R00135, EC 3.4.11.5). Catalysed by cytosol aminopeptidase: KGM_209137.
* Pyridoxal <=> Pyridoxal phosphate. Pyridoxal phosphate + H2O <=> Pyridoxal + Orthophosphate (R00173, EC 3.1.3.74). Catalysed by pyridoxal phosphate phosphatase PHOSPHO2: KGM_214459.
* L-Asparagine <=> L-Aspartate. L-Asparagine + H2O <=> L-Aspartate + Ammonia (R00485, EC 3.5.1.1). Catalysed by L-asparaginase / beta-aspartyl-peptidase: KGM_203247.
* L-Asparagine <=> L-Aspartate. ATP + L-Aspartate + L-Glutamine + H2O <=> AMP + Diphosphate + L-Asparagine + L-Glutamate (R00578, EC 6.3.5.4). Catalysed by asparagine synthase (glutamine-hydrolysing): KGM_203757.
* IDP <=> IMP. IDP + H2O <=> IMP + Orthophosphate (R00961, EC 3.6.1.6). Catalysed by soluble calcium-activated nucleotidase 1: KGM_205738.
* ITP <=> IMP. ITP + H2O <=> IMP + Diphosphate (R00720, EC 3.6.1.66). Catalysed by XTP/dITP diphosphohydrolase: KGM_214108.
* ITP <=> IDP. ATP + IDP <=> ADP + ITP (R00722, EC 2.7.4.6). Catalysed by nucleoside-diphosphate kinase: KGM_213095, KGM_213177, KGM_215614, KGM_215800.
* Ethanol <=> Acetaldehyde. Ethanol + NADP+ <=> Acetaldehyde + NADPH + H+ (R00746, EC 1.1.1.2). Catalysed by alcohol dehydrogenase (NADP+): KGM_204194, KGM_214630.
* Ethanol <=> Acetaldehyde. Ethanol + NAD+ <=> Acetaldehyde + NADH + H+ (R00754, EC 1.1.1.1). Catalysed by S-(hydroxymethyl)glutathione dehydrogenase / alcohol dehydrogenase: KGM_210365.
* D-Sorbitol <=> D-Fructose. D-Sorbitol + NAD+ <=> D-Fructose + NADH + H+ (R00875, EC 1.1.1.14). Catalysed by L-iditol 2-dehydrogenase: KGM_208763, KGM_215385.
* P1,P4-Bis(5'-uridyl) tetraphosphate <=> UTP. P1,P4-Bis(5'-uridyl) tetraphosphate + H2O <=> UTP + UMP (R00969, EC 3.6.1.17). Catalysed by bis(5'-nucleosidyl)-tetraphosphatase: KGM_214333.
* Dolichyl phosphate D-mannose <=> GDP-mannose + Dolichyl phosphate. GDP-mannose + Dolichyl phosphate <=> GDP + Dolichyl phosphate D-mannose (R01009, EC 2.4.1.83). Catalysed by dolichol-phosphate mannosyltransferase: KGM_201917; dolichol-phosphate mannosyltransferase subunit 3: KGM_201068.
* D-Ribose <=> D-Ribose 5-phosphate. ATP + D-Ribose <=> ADP + D-Ribose 5-phosphate (R01051, EC 2.7.1.15). Catalysed by ribokinase: KGM_207891.
* ADP-ribose <=> D-Ribose 5-phosphate. ADP-ribose + H2O <=> AMP + D-Ribose 5-phosphate (R01054, EC 3.6.1.13). Catalysed by ADP-ribose diphosphatase: KGM_207791.
* Histamine <=> L-Histidine. L-Histidine <=> Histamine + CO2 (R01167, EC 4.1.1.22). Catalysed by histidine decarboxylase: KGM_206235.
* P1,P4-Bis(5'-guanosyl) tetraphosphate <=> GTP. P1,P4-Bis(5'-guanosyl) tetraphosphate + H2O <=> GTP + GMP (R01232, EC 3.6.1.17). Catalysed by bis(5'-nucleosidyl)-tetraphosphatase: KGM_214333.
* 2-Oxosuccinamate <=> Oxaloacetate. 2-Oxosuccinamate + H2O <=> Oxaloacetate + Ammonia (R00348, EC 3.5.1.3). Catalysed by omega-amidase: KGM_215088.
* Acyl-[acyl-carrier protein] <=> trans-2,3-Dehydroacyl-[acyl-carrier protein]. Acyl-[acyl-carrier protein] + NADP+ <=> trans-2,3-Dehydroacyl-[acyl-carrier protein] + NADPH + H+ (R01404, EC 1.3.1.-). Catalysed by fatty acid synthase, animal type: KGM_206960A, KGM_207082, KGM_212360; mitochondrial enoyl-[acyl-carrier protein] reductase / trans-2-enoyl-CoA reductase: KGM_216075.
* D-Xylose <=> D-Xylonolactone. D-Xylose + NADP+ <=> D-Xylonolactone + NADPH + H+ (R01430, EC 1.1.1.179). Catalysed by dihydrodiol dehydrogenase / D-xylose 1-dehydrogenase (NADP): KGM_215754, KGM_215781.
* D-Xylose <=> Xylitol. Xylitol + NADP+ <=> D-Xylose + NADPH + H+ (R01431, EC 1.1.1.21). Catalysed by aldehyde reductase: KGM_215024.
* D-Xylose <=> D-Xylulose (R01432, EC 5.3.1.5). Catalysed by xylose isomerase: KGM_210330.
* Deoxycytidine <=> dCMP. dCMP + H2O <=> Deoxycytidine + Orthophosphate (R01664, EC 3.1.3.5, 3.1.3.89). Catalysed by 5'-nucleotidase: KGM_209162; 5'-deoxynucleotidase: KGM_203781.
* Deoxycytidine <=> dCMP. ATP + Deoxycytidine <=> ADP + dCMP (R01666, EC 2.7.1.145). Catalysed by deoxynucleoside kinase: KGM_201543, KGM_210835.
* Pyridoxal <=> Pyridoxamine. Pyridoxamine + H2O + Oxygen <=> Pyridoxal + Ammonia + Hydrogen peroxide (R01710, EC 1.4.3.5). Catalysed by pyridoxamine 5'-phosphate oxidase: KGM_209749, KGM_209750.
* Pyridoxal <=> Pyridoxine. Pyridoxine + Oxygen <=> Pyridoxal + Hydrogen peroxide (R01711, EC 1.4.3.5). Catalysed by pyridoxamine 5'-phosphate oxidase: KGM_209749, KGM_209750.
* (R)-S-Lactoylglutathione <=> (R)-Lactate. (R)-S-Lactoylglutathione + H2O <=> Glutathione + (R)-Lactate (R01736, EC 3.1.2.6). Catalysed by hydroxyacylglutathione hydrolase: KGM_210790.
* D-Sorbitol <=> alpha-D-Glucose. D-Sorbitol + NADP+ <=> alpha-D-Glucose + NADPH + H+ (R01787, EC 1.1.1.21). Catalysed by aldehyde reductase: KGM_215024.
* Sedoheptulose <=> Sedoheptulose 7-phosphate. ATP + Sedoheptulose <=> ADP + Sedoheptulose 7-phosphate (R01844, EC 2.7.1.14). Catalysed by sedoheptulokinase: KGM_209713.
* D-Glucosamine <=> D-Glucosamine 6-phosphate. ATP + D-Glucosamine <=> ADP + D-Glucosamine 6-phosphate (R01961, EC 2.7.1.1). Catalysed by hexokinase: KGM_209159.
* Imidazole-4-acetaldehyde <=> Imidazole-4-acetate. Imidazole-4-acetaldehyde + NAD+ + H2O <=> Imidazole-4-acetate + NADH + H+ (R04065, EC 1.2.1.3). Catalysed by aldehyde dehydrogenase (NAD+): KGM_201994A, KGM_201994B, KGM_208887, KGM_215931B; aldehyde dehydrogenase family 7 member A1: KGM_212105.
* N-Methylhistamine <=> Methylimidazole acetaldehyde. N-Methylhistamine + H2O + Oxygen <=> Methylimidazole acetaldehyde + Ammonia + Hydrogen peroxide (R04674, EC 1.4.3.4). Catalysed by monoamine oxidase: KGM_206379.
* 5alpha-Pregnane-3,20-dione <=> Progesterone. 5alpha-Pregnane-3,20-dione + NADP+ <=> Progesterone + NADPH + H+ (R02208, EC 1.3.1.22). Catalysed by 3-oxo-5-alpha-steroid 4-dehydrogenase 3 / polyprenol reductase: KGM_202637.
* Arachidonate <=> Phosphatidylcholine. Phosphatidylcholine + H2O <=> 1-Acyl-sn-glycero-3-phosphocholine + Arachidonate (R01317, EC 3.1.1.4). Catalysed by secretory phospholipase A2: KGM_204125, KGM_207005, KGM_213368, KGM_216044; phospholipase B1, membrane-associated: KGM_210216; calcium-independent phospholipase A2: KGM_201937.
* Prostaglandin D2 <=> Prostaglandin H2. Prostaglandin H2 <=> Prostaglandin D2 (R02266, EC 5.3.99.2). Catalysed by prostaglandin-H2 D-isomerase / glutathione transferase: KGM_201020, KGM_201021, KGM_201022, KGM_210686, KGM_210687, KGM_214564.
* Nicotinamide-beta-riboside <=> Nicotinamide. Nicotinamide-beta-riboside + Orthophosphate <=> Nicotinamide + alpha-D-Ribose 1-phosphate (R02294, EC 2.4.2.1). Catalysed by purine-nucleoside phosphorylase: KGM_211622.
* Nicotinamide-beta-riboside <=> Nicotinamide D-ribonucleotide. Nicotinamide D-ribonucleotide + H2O <=> Nicotinamide-beta-riboside + Orthophosphate (R02323, EC 3.1.3.5). Catalysed by 5'-nucleotidase: KGM_209162.
* Bilirubin <=> Bilirubin beta-diglucuronide. 2 UDP-glucuronate + Bilirubin <=> 2 UDP + Bilirubin beta-diglucuronide (R02389, EC 2.4.1.17). Catalysed by glucuronosyltransferase: KGM_200186, KGM_204212, KGM_204213, KGM_205682, KGM_205683, KGM_205722, KGM_205723, KGM_206437, KGM_206438, KGM_206678, KGM_206679, KGM_206680, KGM_207651, KGM_207652, KGM_209527, KGM_209528, KGM_209539, KGM_209772, KGM_209773, KGM_211312, KGM_211314, KGM_211510, KGM_211512, KGM_211520B, KGM_214629, KGM_214684, KGM_214685, KGM_214686A, KGM_214686B.
* Bilirubin <=> Biliverdin. Bilirubin + NAD+ <=> Biliverdin + NADH + H+ (R02391, EC 1.3.1.24). Catalysed by biliverdin reductase / flavin reductase: KGM_212873.
* Bilirubin <=> Biliverdin. Bilirubin + NADP+ <=> Biliverdin + NADPH + H+ (R02393, EC 1.3.1.24). Catalysed by biliverdin reductase / flavin reductase: KGM_212873.
* Cysteamine <=> Hypotaurine. Cysteamine + Oxygen <=> Hypotaurine (R02467, EC 1.13.11.19). Catalysed by cysteamine dioxygenase: KGM_207212.
* Deoxycytidine <=> Deoxyuridine. Deoxycytidine + H2O <=> Deoxyuridine + Ammonia (R02485, EC 3.5.4.5). Catalysed by cytidine deaminase: KGM_209737.
* Deoxyuridine <=> dUMP. ATP + Deoxyuridine <=> ADP + dUMP (R02099, EC 2.7.1.145). Catalysed by deoxynucleoside kinase: KGM_201543, KGM_210835.
* Deoxyuridine <=> dUMP. dUMP + H2O <=> Deoxyuridine + Orthophosphate (R02102, EC 3.1.3.5, 3.1.3.89). Catalysed by 5'-nucleotidase: KGM_209162; 5'-deoxynucleotidase: KGM_203781.
* Deoxyuridine <=> Uracil. Deoxyuridine + Orthophosphate <=> Uracil + 2-Deoxy-D-ribose 1-phosphate (R02484, EC 2.4.2.3, 2.4.2.1). Catalysed by uridine phosphorylase: KGM_208154B, KGM_208576; purine-nucleoside phosphorylase: KGM_211622.
* Cinnamoyl-CoA <=> trans-Cinnamate. ATP + trans-Cinnamate + CoA <=> AMP + Diphosphate + Cinnamoyl-CoA (R02255, EC 6.2.1.12). Catalysed by 4-coumarate--CoA ligase: KGM_202321, KGM_203788, KGM_205582, KGM_205590, KGM_206692, KGM_206945, KGM_207224, KGM_207225, KGM_207226.
* (R)-Lactaldehyde <=> Methylglyoxal. (R)-Lactaldehyde + NAD+ <=> Methylglyoxal + NADH + H+ (R02527, EC 1.1.1.79). Catalysed by glyoxylate/hydroxypyruvate reductase: KGM_200976, KGM_201025.
* (R)-S-Lactoylglutathione <=> Methylglyoxal. (R)-S-Lactoylglutathione <=> Glutathione + Methylglyoxal (R02530, EC 4.4.1.5). Catalysed by lactoylglutathione lyase: KGM_207689.
* Prostaglandin F2alpha <=> Prostaglandin E2. Prostaglandin F2alpha + NADP+ <=> Prostaglandin E2 + NADPH + H+ (R02581, EC 1.1.1.184, 1.1.1.189). Catalysed by carbonyl reductase 1: KGM_201906, KGM_201907, KGM_203730, KGM_205942, KGM_211104.
* Prostaglandin E2 <=> Prostaglandin H2. Prostaglandin H2 <=> Prostaglandin E2 (R02265, EC 5.3.99.3). Catalysed by microsomal prostaglandin-E synthase 2: KGM_206133; cytosolic prostaglandin-E synthase: KGM_208082, KGM_210949.
* N-Trimethyl-2-aminoethylphosphonate <=> CMP-N-trimethyl-2-aminoethylphosphonate. CTP + N-Trimethyl-2-aminoethylphosphonate <=> Diphosphate + CMP-N-trimethyl-2-aminoethylphosphonate (R02590, EC 2.7.7.15). Catalysed by choline-phosphate cytidylyltransferase: KGM_208716.
* CMP-N-trimethyl-2-aminoethylphosphonate <=> Diacylglyceryl-N-trimethyl-2-aminoethylphosphonate. CMP-N-trimethyl-2-aminoethylphosphonate + 1,2-Diacyl-sn-glycerol <=> CMP + Diacylglyceryl-N-trimethyl-2-aminoethylphosphonate (R04922, EC 2.7.8.2). Catalysed by choline/ethanolamine phosphotransferase: KGM_215958.
* beta-D-Fructose 2,6-bisphosphate <=> beta-D-Fructose 6-phosphate. beta-D-Fructose 2,6-bisphosphate + H2O <=> beta-D-Fructose 6-phosphate + Orthophosphate (R02731, EC 3.1.3.46). Catalysed by 6-phosphofructo-2-kinase / fructose-2,6-biphosphatase 3: KGM_215489.
* beta-D-Fructose 6-phosphate <=> alpha-D-Glucose 6-phosphate. alpha-D-Glucose 6-phosphate <=> beta-D-Fructose 6-phosphate (R02740, EC 5.3.1.9). Catalysed by glucose-6-phosphate isomerase: KGM_210295.
* 2-Deoxy-D-ribose 1-phosphate <=> 2-Deoxy-D-ribose 5-phosphate (R02749, EC 5.4.2.7). Catalysed by phosphoglucomutase / phosphopentomutase: KGM_202799.
* 2-Deoxy-D-ribose 5-phosphate <=> D-Glyceraldehyde 3-phosphate. 2-Deoxy-D-ribose 5-phosphate <=> D-Glyceraldehyde 3-phosphate + Acetaldehyde (R01066, EC 4.1.2.4). Catalysed by deoxyribose-phosphate aldolase: KGM_205757.
* 2-Deoxy-D-ribose 5-phosphate <=> Deoxyribose. 2-Deoxy-D-ribose 5-phosphate + ADP <=> Deoxyribose + ATP (R02750, EC 2.7.1.15). Catalysed by ribokinase: KGM_207891.
* P1,P4-Bis(5'-xanthosyl) tetraphosphate <=> XTP. P1,P4-Bis(5'-xanthosyl) tetraphosphate + H2O <=> XTP + Xanthosine 5'-phosphate (R02805, EC 3.6.1.17). Catalysed by bis(5'-nucleosidyl)-tetraphosphatase: KGM_214333.
* XTP <=> Xanthosine 5'-phosphate. XTP + H2O <=> Xanthosine 5'-phosphate + Diphosphate (R02720, EC 3.6.1.66). Catalysed by XTP/dITP diphosphohydrolase: KGM_214108.
* 5-Hydroxyindoleacetaldehyde <=> Serotonin. Serotonin + H2O + Oxygen <=> 5-Hydroxyindoleacetaldehyde + Ammonia + Hydrogen peroxide (R02908, EC 1.4.3.4). Catalysed by monoamine oxidase: KGM_206379.
* Pantetheine <=> Pantetheine 4'-phosphate. ATP + Pantetheine <=> ADP + Pantetheine 4'-phosphate (R02971, EC 2.7.1.33). Catalysed by type II pantothenate kinase: KGM_204232.
* Leukotriene B4 <=> Leukotriene A4. Leukotriene A4 + H2O <=> Leukotriene B4 (R03057, EC 3.3.2.6). Catalysed by leukotriene-A4 hydrolase: KGM_214306.
* 5(S)-HPETE <=> 5(S)-HETE. 2 Glutathione + 5(S)-HPETE <=> Glutathione disulfide + 5(S)-HETE + H2O (R07034, EC 1.11.1.12). Catalysed by phospholipid-hydroperoxide glutathione peroxidase: KGM_202360, KGM_212277.
* 3-Mercaptolactate <=> Mercaptopyruvate. 3-Mercaptolactate + NAD+ <=> Mercaptopyruvate + NADH + H+ (R03104, EC 1.1.1.27). Catalysed by L-lactate dehydrogenase: KGM_202991.
* 4-Trimethylammoniobutanal <=> 4-Trimethylammoniobutanoate. 4-Trimethylammoniobutanal + NAD+ + H2O <=> 4-Trimethylammoniobutanoate + NADH + H+ (R03283, EC 1.2.1.3). Catalysed by aldehyde dehydrogenase (NAD+): KGM_201994A, KGM_201994B, KGM_208887, KGM_215931B; aldehyde dehydrogenase family 7 member A1: KGM_212105.
* 4-Trimethylammoniobutanoate <=> Carnitine. 4-Trimethylammoniobutanoate + 2-Oxoglutarate + Oxygen <=> Carnitine + Succinate + CO2 (R02397, EC 1.14.11.1). Catalysed by gamma-butyrobetaine dioxygenase: KGM_202962.
* Protein lysine <=> Procollagen 5-hydroxy-L-lysine. Protein lysine + 2-Oxoglutarate + Oxygen <=> Procollagen 5-hydroxy-L-lysine + Succinate + CO2 (R03376, EC 1.14.11.4). Catalysed by procollagen-lysine,2-oxoglutarate 5-dioxygenase, invertebrate: KGM_209672.
